One subsystem of 239935.2189 (emmamglass/ProbioticsAndWomensHealth), a genome-scale metabolic model of Akkermansia muciniphila: 3 reactions and 1 gene.
The model file names no subsystems; reactions are grouped by the subsystem or pathway that their identifiers have in BiGG, VMH, KEGG or MetaCyc, so a group may be only a fragment of its pathway.
Identifiers like amu:Amuc_1464 are KEGG genes, often of other species, which seem to stand in for this genome's matching genes.

1. Prephytoene-Diphosphate Synthase, EC 2.5.1.32, 2.5.1.99
   2 Geranylgeranyl diphosphate → PPi + H+ + Prephytoene diphosphate  (cytosol)
   Genes: amu:Amuc_1464

2. Prephytoene-Diphosphate Synthase, EC 2.5.1.32
   Prephytoene diphosphate ⇌ 15-cis-Phytoene + PPi + H+  (cytosol)
   Genes: amu:Amuc_1464

3. PSase, EC 2.5.1.32
   Prephytoene diphosphate ⇌ Phytoene + PPi + H+  (cytosol)
   Genes: amu:Amuc_1464

Subsystem: Carotenoid biosynthesis